One subsystem of Path2Models BMID000000142470, a genome-scale metabolic model of Oscillatoria nigro-viridis PCC 7112: 5 reactions and 8 genes.
The model assigns no subsystems; reactions are grouped by the KEGG pathway of their KEGG reaction, so a group may be only a fragment of its pathway. Arrows are two-way because the pipeline did not curate directions.

1. R03898, EC 4.2.1.35
   H2O + citraconate(2-) <-> D-erythro-3-methylmalate(2-)  (intracellular)
   Genes: Osc7112_3405 or Osc7112_5295
   KEGG R03898

2. (2R,3S)-3-methylmalate:NAD+ oxidoreductase, EC 1.1.1.85, 1.1.1.n5
   NADH(2-) + CO(2) + 2-oxobutanoate <-> D-erythro-3-methylmalate(2-) + NAD(+)  (intracellular)
   Genes: Osc7112_1654
   KEGG R00994

3. (R)-2-Methylmalate hydro-lyase, EC 4.2.1.35
   H2O + citraconate(2-) <-> D-citramalate(2-)  (intracellular)
   Genes: Osc7112_3405 or Osc7112_5295
   KEGG R03896

4. pyruvate:pyruvate acetaldehydetransferase (decarboxylating), EC 2.2.1.6, 4.1.3.18
   H(+) + 2 pyruvate <-> CO(2) + 2-acetyllactate  (intracellular)
   Genes: Osc7112_0128 or Osc7112_0955 or Osc7112_0990
   KEGG R00006, R00226

5. Itaconate:CoA ligase (ADP-forming), EC 6.2.1.5
   CoA + itaconate(2-) + ATP <-> itaconyl-CoA(5-) + ADP + phosphate  (intracellular)
   Genes: Osc7112_3679 or Osc7112_3680
   KEGG R02404

Subsystem: C5-Branched dibasic acid metabolism